AGORA2 Staphylococcus aureus subsp aureus NCTC 8325: Pentose and glucuronate interconversions
Organism: Staphylococcus aureus subsp aureus NCTC 8325
3 reactions and 3 genes.

- L-arabinitol + NADP+ ⇌ L-arabinose + H+ + NADPH in the cytosol. L-arabinitol:NADP oxidoreductase (EC 1.1.1.21), encoded by SAOUHSC_00712 or SAOUHSC_01907.
- L-Ribulose 5-phosphate ⇌ L-Xylulose 5-phosphate in the cytosol. L-ribulose-5-phosphate 3-epimerase (EC 5.1.3.22, 5.-.-.-), encoded by 93061.5.1092_38.peg.
- H2O + 2 NAD+ + UDPglucose ⇌ 3 H+ + 2 NADH + UDP-D-glucuronate in the cytosol. UDPglucoseNAD+ oxidoreductase (EC 1.1.1.22), no gene assigned.